Stickland Reaction in an organism or community that the file does not name
Subsystem of SRR9219983.asm1 (Gibbons-Lab/2021_microbiome_course_data), a genome-scale metabolic model of an organism or community that the file does not name. It holds 5 reactions and 5 genes.
The model file names no subsystems; reactions are grouped by the subsystem or pathway that their identifiers have in BiGG, VMH, KEGG or MetaCyc, so a group may be only a fragment of its pathway.

1. Branched-chain-amino-acid transaminase
   (S)-3-Methyl-2-oxopentanoate + L-Glutamate <-> 2-Oxoglutarate + L-Isoleucine  (cytosol)
   Genes: k141_152_31 or k141_91_28

2. D-alanine transaminase, EC 2.6.1.21
   2-Oxoglutarate + D-Alanine <-> D-Glutamate + Pyruvate  (cytosol)
   Genes: k141_34_28 or k141_39_40

3. IPPT
   ADP + Propanoyl phosphate <-> ATP + Isovalerate  (cytosol)

4. OIVD2E
   (S)-3-Methyl-2-oxopentanoate + CoA + 4 H+ + NAD+ -> CO2 + 2-methylbutanoyl-CoA + NADH  (cytosol)

5. VOR2bE
   3-Methyl-2-oxobutanoate + CoA + Oxidized ferredoxin -> CO2 + Reduced ferredoxin + H+ + Isobutyryl-CoA  (cytosol)
   Genes: k141_226_15

Genes: k141_34_28, k141_39_40, k141_152_31, k141_91_28, k141_226_15